Escherichia_50 (cgj-tang/MAMBO_MCMC_run): Valine, leucine and isoleucine degradation
Organism: an organism or community that the file does not name
8 reactions and 7 genes.
The model file names no subsystems; reactions are grouped by the subsystem or pathway that their identifiers have in BiGG, VMH, KEGG or MetaCyc, so a group may be only a fragment of its pathway.

1. (S)-3-Hydroxyisobutyryl-CoA hydro-lyase, EC 4.2.1.17
   H2O + Methacrylyl-CoA <-> (S)-3-Hydroxyisobutyryl-CoA  (cytosol_0)
   Genes: (kb|g.3211.peg.3011) or (kb|g.3211.peg.179)

2. (2S,3S)-3-hydroxy-2-methylbutanoyl-CoA:NAD+ oxidoreductase, EC 1.1.1.178, 1.1.1.35
   NAD + 2-methyl-3-hydroxy-butyryl-CoA <-> NADH + H+ + 2-Methylacetoacetyl-CoA  (cytosol_0)
   Genes: unknown gene and ((kb|g.3211.peg.3011) or (kb|g.3211.peg.179))

3. Propanoyl-CoA:acetyl-CoA C-acyltransferase, EC 2.3.1.16, 2.3.1.9
   Acetyl-CoA + Propionyl-CoA <-> CoA + 2-Methylacetoacetyl-CoA  (cytosol_0)
   Genes: (kb|g.3211.peg.3239) or (kb|g.3211.peg.301)

4. L-Leucine:2-oxoglutarate aminotransferase, EC 2.6.1.42, 2.6.1.6, 2.6.1.67
   2-Oxoglutarate + L-Leucine <-> L-Glutamate + 4MOP  (cytosol_0)
   Genes: kb|g.3211.peg.3526

5. L-Isoleucine:2-oxoglutarate aminotransferase, EC 2.6.1.42
   2-Oxoglutarate + L-Isoleucine <-> L-Glutamate + 3MOP  (cytosol_0)
   Genes: kb|g.3211.peg.3526

6. L-Valine:2-oxoglutarate aminotransferase, EC 2.6.1.42, 2.6.1.6
   2-Oxoglutarate + L-Valine <-> L-Glutamate + 3-Methyl-2-oxobutanoate  (cytosol_0)
   Genes: kb|g.3211.peg.3526

7. 2 Methyl 3 oxopropanoyl CoA CoA carbonylmutase, EC 5.4.99.2
   L-methylmalonyl-CoA <-> Succinyl-CoA  (cytosol_0)
   Genes: (kb|g.3211.peg.2902) or (kb|g.3211.peg.2776)

8. (2S,3S)-3-Hydroxy-2-methylbutanoyl-CoA hydro-liase, EC 4.2.1.17
   2-methyl-3-hydroxy-butyryl-CoA <-> H2O + Tiglyl-CoA  (cytosol_0)
   Genes: (kb|g.3211.peg.3011) or (kb|g.3211.peg.179)